anandamide biosynthesis II in an organism or community that the file does not name
Subsystem of 382_genome (pavan-kumar-s/community_modelling), a genome-scale metabolic model of an organism or community that the file does not name. It holds 78 reactions and 5 genes.

1. 3-sn-phosphatidate phosphohydrolase (rxn04376_c0), EC 3.1.3.4
   H2O + Sphinganine 1-phosphate → Phosphate + Sphinganine  (cytosol)
   Genes: NODE_2_496465_497226

2. 3-sn-phosphatidate phosphohydrolase (rxn04377_c0), EC 3.1.3.4
   H2O + Sphingosine 1-phosphate → Phosphate + H+ + Sphingoid  (cytosol)
   Genes: NODE_2_496465_497226

3. 3-sn-phosphatidate phosphohydrolase (rxn04378_c0), EC 3.1.3.4
   H2O + Ceramide phosphate → Phosphate + H+ + Ceramide  (cytosol)
   Genes: NODE_2_496465_497226

4. Phosphatidylcholine 2-acylhydrolase (rxn05965_c0), EC 3.1.1.4
   H2O + Lecithin ⇌ H+ + Carboxylic acid + 2-Lysolecithin  (cytosol)
   Genes: NODE_1_2565139_2565963

5. Plasmenylethanolamine 2-acylhydrolase (rxn07256_c0), EC 3.1.1.4
   H2O + Plasmenylethanolamine ⇌ H+ + Carboxylic acid + 1-Alkenylglycerophosphoethanolamine  (cytosol)
   Genes: NODE_1_2565139_2565963

6. Plasmanylcholine 2-acylhydrolase (rxn07264_c0), EC 3.1.1.4
   H2O + 1-Radyl-2-acyl-sn-glycero-3-phosphocholine ⇌ H+ + Carboxylic acid + 1-Alkyl-sn-glycero-3-phosphocholine  (cytosol)
   Genes: NODE_1_2565139_2565963

7. Plasmenylcholine 2-acylhydrolase (rxn11977_c0), EC 3.1.1.4
   H2O + Plasmenylcholine ⇌ H+ + Carboxylic acid + 1-Alkenylglycerophosphocholine  (cytosol)
   Genes: NODE_1_2565139_2565963

8. Plasmenylcholine 2-acylhydrolase (rxn06312_c0), EC 3.1.1.4
   H2O + Plasmenylcholine ⇌ H+ + 1-Alkenylglycerophosphocholine + Alkanate  (cytosol)
   Genes: NODE_1_2565139_2565963

9. 1-Alkyl-2-acyl-sn-glycero-3-phosphate phosphohydrolase (rxn06610_c0), EC 3.1.3.4
   H2O + 2-Acyl-1-alkyl-sn-glycero-3-phosphate → Phosphate + H+ + 1-Alkyl-2-acylglycerol  (cytosol)
   Genes: NODE_2_496465_497226

10. Phospholipase A2 (phosphatidylethanolamine, n-C12:0) (periplasm) (rxn09151_c0), EC 3.1.1.4
   H2O + phosphatidylethanolamine didodecanoyl → H+ + ddca + 1-Acyl-sn-glycero-3-phosphoethanolamine dodecanoyl  (cytosol)
   Genes: NODE_1_2565139_2565963

11. Phospholipase A2 (phosphatidylethanolamine, n-C14:0) (periplasm) (rxn09152_c0), EC 3.1.1.4
   H2O + phosphatidylethanolamine ditetradecanoyl → H+ + Myristic acid + 1-Acyl-sn-glycero-3-phosphoethanolamine tetradecanoyl  (cytosol)
   Genes: NODE_1_2565139_2565963

12. Phospholipase A2 (phosphatidylethanolamine, n-C14:1) (periplasm) (rxn09153_c0), EC 3.1.1.4
   H2O + phosphatidylethanolamine ditetradec-7-enoyl → H+ + tetradecenoate + 1-Acyl-sn-glycero-3-phosphoethanolamine tetradec-7-enoyl  (cytosol)
   Genes: NODE_1_2565139_2565963

13. Phospholipase A2 (phosphatidylethanolamine, n-C16:0) (periplasm) (rxn09154_c0), EC 3.1.1.4
   H2O + phosphatidylethanolamine dihexadecanoyl → H+ + Palmitate + 1-Acyl-sn-glycero-3-phosphoethanolamine hexadecanoyl  (cytosol)
   Genes: NODE_1_2565139_2565963

14. Phospholipase A2 (phosphatidylethanolamine, n-C16:1) (periplasm) (rxn09155_c0), EC 3.1.1.4
   H2O + phosphatidylethanolamine dihexadec-9enoyl → H+ + hexadecenoate + 1-Acyl-sn-glycero-3-phosphoethanolamine hexadec-9-enoyl  (cytosol)
   Genes: NODE_1_2565139_2565963

15. Phospholipase A2 (phosphatidylethanolamine, n-C18:1) (periplasm) (rxn09157_c0), EC 3.1.1.4
   H2O + phosphatidylethanolamine dioctadec-11-enoyl → H+ + octadecenoate + L-2-Lysophosphatidylethanolamine  (cytosol)
   Genes: NODE_1_2565139_2565963

16. Phospholipase A2 (phosphatidylglycerol, n-C12:0) (periplasm) (rxn09158_c0), EC 3.1.1.4
   H2O + Phosphatidylglycerol didodecanoyl → H+ + ddca + 1-Acyl-sn-glycero-3-phosphoglycerol dodecanoyl  (cytosol)
   Genes: NODE_1_2565139_2565963

17. Phospholipase A2 (phosphatidylglycerol, n-C14:0) (periplasm) (rxn09159_c0), EC 3.1.1.4
   H2O + Phosphatidylglycerol ditetradecanoyl → H+ + Myristic acid + 1-Acyl-sn-glycero-3-phosphoglycerol tetradecanoyl  (cytosol)
   Genes: NODE_1_2565139_2565963

18. Phospholipase A2 (phosphatidylglycerol, n-C14:1) (periplasm) (rxn09160_c0), EC 3.1.1.4
   H2O + Phosphatidylglycerol ditetradec-7-enoyl → H+ + tetradecenoate + 1-Acyl-sn-glycero-3-phosphoglycerol tetradec-7-enoyl  (cytosol)
   Genes: NODE_1_2565139_2565963

19. Phospholipase A2 (phosphatidylglycerol, n-C16:0) (periplasm) (rxn09161_c0), EC 3.1.1.4
   H2O + Phosphatidylglycerol dihexadecanoyl → H+ + Palmitate + 1-Acyl-sn-glycero-3-phosphoglycerol hexadecanoyl  (cytosol)
   Genes: NODE_1_2565139_2565963

20. Phospholipase A2 (phosphatidylglycerol, n-C16:1) (periplasm) (rxn09162_c0), EC 3.1.1.4
   H2O + Phosphatidylglycerol dihexadec-9-enoyl → H+ + hexadecenoate + 1-Acyl-sn-glycero-3-phosphoglycerol hexadec-9-enoyl  (cytosol)
   Genes: NODE_1_2565139_2565963

21. Phospholipase A2 (phosphatidylglycerol, n-C18:0) (periplasm) (rxn09163_c0), EC 3.1.1.4
   H2O + Phosphatidylglycerol dioctadecanoyl → H+ + ocdca + 1-Acyl-sn-glycero-3-phosphoglycerol octadecanoyl  (cytosol)
   Genes: NODE_1_2565139_2565963

22. Phospholipase A2 (phosphatidylglycerol, n-C18:1) (periplasm) (rxn09164_c0), EC 3.1.1.4
   H2O + Phosphatidylglycerol dioctadec-11-enoyl → H+ + octadecenoate + 1-Acyl-sn-glycero-3-phosphoglycerol octadec-11-enoyl  (cytosol)
   Genes: NODE_1_2565139_2565963

23. phosphatidate phosphatase (rxn20572_c0), EC 3.1.3.4
   H2O + (2R)-2,3-bis(hexadecanoyloxy)propyl phosphate → Phosphate + (2S)-3-hydroxypropane-1,2-diyl dihexadecanoate  (cytosol)
   Genes: NODE_2_496465_497226

24. 1,2-Diacyl-sn-glycerol 3-phosphate phosphohydrolase (rxn06138_c0), EC 3.1.3.4
   H2O + 1,2-diacyl-sn-glycerol 3-phosphate → Phosphate + H+ + 1,2-Diacyl-sn-glycerol  (cytosol)
   Genes: NODE_2_496465_497226

25. Acyl-CoA:2-acyl-sn-glycerol-3-phosphate O-acyltransferase (rxn06141_c0), EC 2.3.1.51
   Acyl-CoA + 2-Acyl-sn-glycerol 3-phosphate → H+ + CoA + 1,2-diacyl-sn-glycerol 3-phosphate  (cytosol)
   Genes: NODE_1_1705966_1705232

26. Acyl-CoA:sn-glycerol-3-phosphate 2-O-acyltransferase (rxn07173_c0), EC 2.3.1.15
   Glycerol-3-phosphate + Acyl-CoA → CoA + 2-Acyl-sn-glycerol 3-phosphate  (cytosol)
   Genes: NODE_1_2846826_2844418 or NODE_1_1756723_1757337

27. 1-tetradecanoyl-sn-glycerol 3-phosphate O-acyltransferase (n-C12:0) (rxn08083_c0), EC 2.3.1.51
   H+ + Dodecanoyl-ACP + 1-dodecanoyl-sn-glycerol 3-phosphate → ACP + 1,2-didodecanoyl-sn-glycerol 3-phosphate  (cytosol)
   Genes: NODE_1_1705966_1705232

28. 1-tetradecanoyl-sn-glycerol 3-phosphate O-acyltransferase (n-C14:0) (rxn08084_c0), EC 2.3.1.51
   H+ + Myristoyl-ACP + 1-tetradecanoyl-sn-glycerol 3-phosphate ⇌ ACP + 1,2-ditetradecanoyl-sn-glycerol 3-phosphate  (cytosol)
   Genes: NODE_1_1705966_1705232

29. glycerol-3-phosphate acyltransferase (C14:0) (rxn08547_c0), EC 2.3.1.15
   Glycerol-3-phosphate + Myristoyl-ACP ⇌ ACP + 1-tetradecanoyl-sn-glycerol 3-phosphate  (cytosol)
   Genes: NODE_1_2846826_2844418 or NODE_1_1756723_1757337

30. myristoyl-1-acylglycerol-3-phosphate O-acyltransferase (rxn10212_c0), EC 2.3.1.51
   H+ + Myristoyl-CoA + 1-tetradecanoyl-sn-glycerol 3-phosphate → CoA + 1,2-ditetradecanoyl-sn-glycerol 3-phosphate  (cytosol)
   Genes: NODE_1_1705966_1705232

31. Phosphatidate phosphatase (n-C14:0) (rxn09063_c0), EC 3.1.3.4
   H2O + 1,2-ditetradecanoyl-sn-glycerol 3-phosphate → Phosphate + H+ + 1,2-Diacyl-sn-glycerol ditetradecanoyl  (cytosol)
   Genes: NODE_2_496465_497226

32. Phospholipase A2 (phosphatidate, n-C14:0) (periplasm) (rxn09145_c0), EC 3.1.1.4
   H2O + 1,2-ditetradecanoyl-sn-glycerol 3-phosphate → 2 H+ + Myristic acid + 1-tetradecanoyl-sn-glycerol 3-phosphate  (cytosol)
   Genes: NODE_1_2565139_2565963

33. Phosphatidate phosphatase (n-C12:0) (rxn09062_c0), EC 3.1.3.4
   H2O + 1,2-didodecanoyl-sn-glycerol 3-phosphate → Phosphate + H+ + 1,2-Diacyl-sn-glycerol didodecanoyl  (cytosol)
   Genes: NODE_2_496465_497226

34. Phospholipase A2 (phosphatidate, n-C12:0) (periplasm) (rxn09144_c0), EC 3.1.1.4
   H2O + 1,2-didodecanoyl-sn-glycerol 3-phosphate → 2 H+ + ddca + 1-dodecanoyl-sn-glycerol 3-phosphate  (cytosol)
   Genes: NODE_1_2565139_2565963

35. 1-tetradec-7-enoyl-sn-glycerol 3-phosphate O-acyltransferase (n-C14:1) (rxn08085_c0), EC 2.3.1.51
   Tetradecenoyl-ACP + 1-tetradec-7-enoyl-sn-glycerol 3-phosphate → ACP + 1,2-ditetradec-7-enoyl-sn-glycerol 3-phosphate  (cytosol)
   Genes: NODE_1_1705966_1705232

36. Phosphatidate phosphatase (n-C14:1) (rxn09064_c0), EC 3.1.3.4
   H2O + 1,2-ditetradec-7-enoyl-sn-glycerol 3-phosphate → Phosphate + H+ + 1,2-Diacyl-sn-glycerol ditetradec-7-enoyl  (cytosol)
   Genes: NODE_2_496465_497226

37. Phospholipase A2 (phosphatidate, n-C14:1) (periplasm) (rxn09146_c0), EC 3.1.1.4
   H2O + 1,2-ditetradec-7-enoyl-sn-glycerol 3-phosphate → H+ + 1-tetradec-7-enoyl-sn-glycerol 3-phosphate + tetradecenoate  (cytosol)
   Genes: NODE_1_2565139_2565963

38. 1-hexadecanoyl-sn-glycerol 3-phosphate O-acyltransferase (n-C16:0) (rxn08086_c0), EC 2.3.1.51
   Palmitoyl-ACP + 1-hexadecanoyl-sn-glycerol 3-phosphate → ACP + 1,2-dihexadecanoyl-sn-glycerol 3-phosphate  (cytosol)
   Genes: NODE_1_1705966_1705232

39. Phosphatidate phosphatase (n-C16:0) (rxn09065_c0), EC 3.1.3.4
   H2O + 1,2-dihexadecanoyl-sn-glycerol 3-phosphate → Phosphate + H+ + 1,2-Diacyl-sn-glycerol dihexadecanoyl  (cytosol)
   Genes: NODE_2_496465_497226

40. Phospholipase A2 (phosphatidate, n-C16:0) (periplasm) (rxn09147_c0), EC 3.1.1.4
   H2O + 1,2-dihexadecanoyl-sn-glycerol 3-phosphate → H+ + Palmitate + 1-hexadecanoyl-sn-glycerol 3-phosphate  (cytosol)
   Genes: NODE_1_2565139_2565963

41. glycerol-3-phosphate: acyl-coa acyltransferase (16:0) (rxn10202_c0), EC 2.3.1.15
   CoA + 1-hexadecanoyl-sn-glycerol 3-phosphate → H+ + Glycerol-3-phosphate + Palmitoyl-CoA  (cytosol)
   Genes: NODE_1_2846826_2844418 or NODE_1_1756723_1757337

42. glycerol-3-phosphate acyltransferase (C12:0) (rxn08546_c0), EC 2.3.1.15
   Glycerol-3-phosphate + Dodecanoyl-ACP → ACP + 1-dodecanoyl-sn-glycerol 3-phosphate  (cytosol)
   Genes: NODE_1_2846826_2844418 or NODE_1_1756723_1757337

43. glycerol-3-phosphate acyltransferase (C14:1) (rxn08548_c0), EC 2.3.1.15
   H+ + Glycerol-3-phosphate + Tetradecenoyl-ACP → ACP + 1-tetradec-7-enoyl-sn-glycerol 3-phosphate  (cytosol)
   Genes: NODE_1_2846826_2844418 or NODE_1_1756723_1757337

44. glycerol-3-phosphate acyltransferase (C16:0) (rxn08549_c0), EC 2.3.1.15
   H+ + Glycerol-3-phosphate + Palmitoyl-ACP → ACP + 1-hexadecanoyl-sn-glycerol 3-phosphate  (cytosol)
   Genes: NODE_1_2846826_2844418 or NODE_1_1756723_1757337

45. palmitoyl-1-acylglycerol-3-phosphate O-acyltransferase (rxn10211_c0), EC 2.3.1.51
   Palmitoyl-CoA + 1-hexadecanoyl-sn-glycerol 3-phosphate → CoA + 1,2-dihexadecanoyl-sn-glycerol 3-phosphate  (cytosol)
   Genes: NODE_1_1705966_1705232

46. glycerol-3-phosphate acyltransferase (C16:1) (rxn08550_c0), EC 2.3.1.15
   H+ + Glycerol-3-phosphate + Hexadecenoyl-ACP → ACP + 1-hexadec-9-enoyl-sn-glycerol 3-phosphate  (cytosol)
   Genes: NODE_1_2846826_2844418 or NODE_1_1756723_1757337

47. 1-hexadec-7-enoyl-sn-glycerol 3-phosphate O-acyltransferase (n-C16:1) (rxn08087_c0), EC 2.3.1.51
   Hexadecenoyl-ACP + 1-hexadec-9-enoyl-sn-glycerol 3-phosphate → ACP + 1,2-dihexadec-9-enoyl-sn-glycerol 3-phosphate  (cytosol)
   Genes: NODE_1_1705966_1705232

48. Phosphatidate phosphatase (n-C16:1) (rxn09066_c0), EC 3.1.3.4
   H2O + 1,2-dihexadec-9-enoyl-sn-glycerol 3-phosphate → Phosphate + H+ + 1,2-Diacyl-sn-glycerol dihexadec-9-enoyl  (cytosol)
   Genes: NODE_2_496465_497226

49. Phospholipase A2 (phosphatidate, n-C16:1) (periplasm) (rxn09148_c0), EC 3.1.1.4
   H2O + 1,2-dihexadec-9-enoyl-sn-glycerol 3-phosphate → H+ + 1-hexadec-9-enoyl-sn-glycerol 3-phosphate + hexadecenoate  (cytosol)
   Genes: NODE_1_2565139_2565963

50. glycerol-3-phosphate acyltransferase (C18:0) (rxn08551_c0), EC 2.3.1.15
   Glycerol-3-phosphate + Octadecanoyl-ACP → ACP + 1-octadecanoyl-sn-glycerol 3-phosphate  (cytosol)
   Genes: NODE_1_2846826_2844418 or NODE_1_1756723_1757337

51. 1-octadecanoyl-sn-glycerol 3-phosphate O-acyltransferase (n-C18:0) (rxn08088_c0), EC 2.3.1.51
   H+ + Octadecanoyl-ACP + 1-octadecanoyl-sn-glycerol 3-phosphate → ACP + 1,2-dioctadecanoyl-sn-glycerol 3-phosphate  (cytosol)
   Genes: NODE_1_1705966_1705232

52. Phosphatidate phosphatase (n-C18:0) (rxn09067_c0), EC 3.1.3.4
   H2O + 1,2-dioctadecanoyl-sn-glycerol 3-phosphate → Phosphate + H+ + 1,2-Diacyl-sn-glycerol dioctadecanoyl  (cytosol)
   Genes: NODE_2_496465_497226

53. Phospholipase A2 (phosphatidate, n-C18:0) (periplasm) (rxn09149_c0), EC 3.1.1.4
   H2O + 1,2-dioctadecanoyl-sn-glycerol 3-phosphate → 2 H+ + 1-octadecanoyl-sn-glycerol 3-phosphate + ocdca  (cytosol)
   Genes: NODE_1_2565139_2565963

54. stearoyl-1-acylglycerol-3-phosphate O-acyltransferase (rxn10213_c0), EC 2.3.1.51
   H+ + strcoa + 1-octadecanoyl-sn-glycerol 3-phosphate → CoA + 1,2-dioctadecanoyl-sn-glycerol 3-phosphate  (cytosol)
   Genes: NODE_1_1705966_1705232

55. glycerol-3-phosphate acyltransferase (C18:1) (rxn08552_c0), EC 2.3.1.15
   H+ + Glycerol-3-phosphate + Octadecenoyl-ACP → ACP + 1-octadec-11-enoyl-sn-glycerol 3-phosphate  (cytosol)
   Genes: NODE_1_2846826_2844418 or NODE_1_1756723_1757337

56. 1-octadec-7-enoyl-sn-glycerol 3-phosphate O-acyltransferase (n-C18:1) (rxn08089_c0), EC 2.3.1.51
   Octadecenoyl-ACP + 1-octadec-11-enoyl-sn-glycerol 3-phosphate → ACP + 1,2-dioctadec-11-enoyl-sn-glycerol 3-phosphate  (cytosol)
   Genes: NODE_1_1705966_1705232

57. Phosphatidate phosphatase (n-C18:1) (rxn09068_c0), EC 3.1.3.4
   H2O + 1,2-dioctadec-11-enoyl-sn-glycerol 3-phosphate → Phosphate + H+ + 1,2-Diacyl-sn-glycerol dioctadec-11-enoyl  (cytosol)
   Genes: NODE_2_496465_497226

58. Phospholipase A2 (phosphatidate, n-C18:1) (periplasm) (rxn09150_c0), EC 3.1.1.4
   H2O + 1,2-dioctadec-11-enoyl-sn-glycerol 3-phosphate → H+ + 1-octadec-11-enoyl-sn-glycerol 3-phosphate + octadecenoate  (cytosol)
   Genes: NODE_1_2565139_2565963

59. myristoyl-glycerol-3-phosphate O-acyltransferase (rxn10203_c0), EC 2.3.1.15
   Glycerol-3-phosphate + Myristoyl-CoA → CoA + 1-tetradecanoyl-sn-glycerol 3-phosphate  (cytosol)
   Genes: NODE_1_2846826_2844418 or NODE_1_1756723_1757337

60. acyl-CoA:sn-glycerol-3-phosphate 1-O-acyltransferase (rxn10204_c0), EC 2.3.1.15
   Glycerol-3-phosphate + strcoa → CoA + 1-octadecanoyl-sn-glycerol 3-phosphate  (cytosol)
   Genes: NODE_1_2846826_2844418 or NODE_1_1756723_1757337

61. isoheptadecanoyl-glycerol-3-phosphate O-acyltransferase (rxn10205_c0), EC 2.3.1.15
   Glycerol-3-phosphate + fa11coa → CoA + 1-isoheptadecanoyl-sn-glycerol 3-phosphate  (cytosol)
   Genes: NODE_1_2846826_2844418 or NODE_1_1756723_1757337

62. isoheptadecanoyl-1-acylglycerol-3-phosphate O-acyltransferase (rxn10214_c0), EC 2.3.1.51
   fa11coa + 1-isoheptadecanoyl-sn-glycerol 3-phosphate → H+ + CoA + 1,2-diisoheptadecanoyl-sn-glycerol 3-phosphate  (cytosol)
   Genes: NODE_1_1705966_1705232

63. isoheptadecanoyl-phosphatidic acid phosphatase (rxn10238_c0), EC 3.1.3.4
   H2O + 1,2-diisoheptadecanoyl-sn-glycerol 3-phosphate → Phosphate + H+ + 1,2-Diisoheptadecanoyl-sn-glycerol  (cytosol)
   Genes: NODE_2_496465_497226

64. anteisoheptadecanoyl-glycerol-3-phosphate O-acyltransferase (rxn10206_c0), EC 2.3.1.15
   Glycerol-3-phosphate + fa12coa → CoA + 1-anteisoheptadecanoyl-sn-glycerol 3-phosphate  (cytosol)
   Genes: NODE_1_2846826_2844418 or NODE_1_1756723_1757337

65. anteisoheptadecanoyl-1-acylglycerol-3-phosphate O-acyltransferase (rxn10215_c0), EC 2.3.1.51
   fa12coa + 1-anteisoheptadecanoyl-sn-glycerol 3-phosphate → H+ + CoA + 1,2-dianteisoheptadecanoyl-sn-glycerol 3-phosphate  (cytosol)
   Genes: NODE_1_1705966_1705232

66. anteisoheptadecanoyl-phosphatidic acid phosphatase (rxn10239_c0), EC 3.1.3.4
   H2O + 1,2-dianteisoheptadecanoyl-sn-glycerol 3-phosphate → Phosphate + H+ + 1,2-Dianteisoheptadecanoyl-sn-glycerol  (cytosol)
   Genes: NODE_2_496465_497226

67. isotetradecanoyl-glycerol-3-phosphate O-acyltransferase (rxn10207_c0), EC 2.3.1.15
   Glycerol-3-phosphate + fa1coa → CoA + 1-isotetradecanoyl-sn-glycerol 3-phosphate  (cytosol)
   Genes: NODE_1_2846826_2844418 or NODE_1_1756723_1757337

68. isotetradecanoyl-1-acylglycerol-3-phosphate O-acyltransferase (rxn10216_c0), EC 2.3.1.51
   fa1coa + 1-isotetradecanoyl-sn-glycerol 3-phosphate → H+ + CoA + 1,2-diisotetradecanoyl-sn-glycerol 3-phosphate  (cytosol)
   Genes: NODE_1_1705966_1705232

69. isotetradecanoyl-phosphatidic acid phosphatase (rxn10240_c0), EC 3.1.3.4
   H2O + 1,2-diisotetradecanoyl-sn-glycerol 3-phosphate → Phosphate + H+ + 1,2-Diisotetradecanoyl-sn-glycerol  (cytosol)
   Genes: NODE_2_496465_497226

70. isopentadecanoyl-glycerol-3-phosphate O-acyltransferase (rxn10208_c0), EC 2.3.1.15
   Glycerol-3-phosphate + fa3coa → CoA + 1-isopentadecanoyl-sn-glycerol 3-phosphate  (cytosol)
   Genes: NODE_1_2846826_2844418 or NODE_1_1756723_1757337

71. isopentadecanoyl-1-acylglycerol-3-phosphate O-acyltransferase (rxn10217_c0), EC 2.3.1.51
   fa3coa + 1-isopentadecanoyl-sn-glycerol 3-phosphate → H+ + CoA + 1,2-diisopentadecanoyl-sn-glycerol 3-phosphate  (cytosol)
   Genes: NODE_1_1705966_1705232

72. isopentadecanoyl-phosphatidic acid phosphatase (rxn10241_c0), EC 3.1.3.4
   H2O + 1,2-diisopentadecanoyl-sn-glycerol 3-phosphate → Phosphate + H+ + 1,2-Diisopentadecanoyl-sn-glycerol  (cytosol)
   Genes: NODE_2_496465_497226

73. anteisopentadecanoyl-glycerol-3-phosphate O-acyltransferase (rxn10209_c0), EC 2.3.1.15
   Glycerol-3-phosphate + fa4coa → CoA + 1-anteisopentadecanoyl-sn-glycerol 3-phosphate  (cytosol)
   Genes: NODE_1_2846826_2844418 or NODE_1_1756723_1757337

74. anteisopentadecanoyl-1-acylglycerol-3-phosphate O-acyltransferase (rxn10218_c0), EC 2.3.1.51
   fa4coa + 1-anteisopentadecanoyl-sn-glycerol 3-phosphate → H+ + CoA + 1,2-dianteisopentadecanoyl-sn-glycerol 3-phosphate  (cytosol)
   Genes: NODE_1_1705966_1705232

75. anteisopentadecanoyl-phosphatidic acid phosphatase (rxn10242_c0), EC 3.1.3.4
   H2O + 1,2-dianteisopentadecanoyl-sn-glycerol 3-phosphate → Phosphate + H+ + 1,2-Dianteisopentadecanoyl-sn-glycerol  (cytosol)
   Genes: NODE_2_496465_497226

76. isohexadecanoyl-glycerol-3-phosphate O-acyltransferase (rxn10210_c0), EC 2.3.1.15
   Glycerol-3-phosphate + fa6coa → CoA + 1-isohexadecanoyl-sn-glycerol 3-phosphate  (cytosol)
   Genes: NODE_1_2846826_2844418 or NODE_1_1756723_1757337

77. isohexadecanoyl-1-acylglycerol-3-phosphate O-acyltransferase (rxn10219_c0), EC 2.3.1.51
   fa6coa + 1-isohexadecanoyl-sn-glycerol 3-phosphate → H+ + CoA + 1,2-diisohexadecanoyl-sn-glycerol 3-phosphate  (cytosol)
   Genes: NODE_1_1705966_1705232

78. isohexadecanoyl-phosphatidic acid phosphatase (rxn10243_c0), EC 3.1.3.4
   H2O + 1,2-diisohexadecanoyl-sn-glycerol 3-phosphate → Phosphate + H+ + 1,2-Diisohexadecanoyl-sn-glycerol  (cytosol)
   Genes: NODE_2_496465_497226

Genes: NODE_2_496465_497226, NODE_1_2565139_2565963, NODE_1_1705966_1705232, NODE_1_2846826_2844418, NODE_1_1756723_1757337